Cardiolipin Biosynthesis CL(16:0/17:0/20:0/22:0) (SMP0223849)

Organism: Homo sapiens
Category: Metabolite Pathway / Metabolic

Summary:
Cardiolipin (CL) is an important component of the inner mitochondrial membrane where it constitutes about 20% of the total lipid composition. It is essential for the optimal function of numerous enzymes that are involved in mitochondrial energy metabolism (Wikipedia). Cardiolipin biosynthesis occurs mainly in the mitochondria, but there also exists an alternative synthesis route for CDP-diacylglycerol that takes place in the endoplasmic reticulum. This second route may supplement this pathway. All membrane-localized enzymes are coloured dark green in the image. First, dihydroxyacetone phosphate (or glycerone phosphate) from glycolysis is used by the cytosolic enzyme glycerol-3-phosphate dehydrogenase [NAD(+)] to synthesize sn-glycerol 3-phosphate. Second, the mitochondrial outer membrane enzyme glycerol-3-phosphate acyltransferase esterifies an acyl-group to the sn-1 position of sn-glycerol 3-phosphate to form 1-acyl-sn-glycerol 3-phosphate (lysophosphatidic acid or LPA). Third, the enzyme 1-acyl-sn-glycerol-3-phosphate acyltransferase converts LPA into phosphatidic acid (PA or 1,2-diacyl-sn-glycerol 3-phosphate) by esterifying an acyl-group to the sn-2 position of the glycerol backbone. PA is then transferred to the inner mitochondrial membrane to continue cardiolipin synthesis. Fourth, magnesium-dependent phosphatidate cytidylyltransferase catalyzes the conversion of PA into CDP-diacylglycerol. Fifth, CDP-diacylglycerol--glycerol-3-phosphate 3-phosphatidyltransferase synthesizes phosphatidylglycerophosphate (PGP). Sixth, phosphatidylglycerophosphatase and protein-tyrosine phosphatase dephosphorylates PGP to form phosphatidylglycerol (PG). Last, cardiolipin synthase catalyzes the synthesis of cardiolipin by transferring a phosphatidyl group from a second CDP-diacylglycerol to PG. It requires a divalent metal cation cofactor.

Reactions among these elements:
1. Dihydroxyacetone phosphate + NADH => Glycerol 3-phosphate + NAD; enzyme: Glycerol-3-phosphate dehydrogenase [NAD(+)], cytoplasmic (GPD1)

Proteins:
Glycerol-3-phosphate dehydrogenase [NAD(+)], cytoplasmic (GPD1, P21695); 1-Acyl-sn-glycerol-3-phosphate acyltransferase epsilon (AGPAT5, Q9NUQ2); Phosphatidate cytidylyltransferase 2 (CDS2, O95674); CDP-diacylglycerol--glycerol-3-phosphate 3-phosphatidyltransferase, mitochondrial (PGS1, Q32NB8); Phosphatidylglycerophosphatase and protein-tyrosine phosphatase 1 (PTPMT1, Q8WUK0); Cardiolipin synthase (CRLS1, Q9UJA2); Glycerol-3-phosphate acyltransferase

Genes in the diagram:
GPAM

Metabolites:
CDP-DG(20:0/22:0); Coenzyme A; Cytidine monophosphate; Cytidine triphosphate; Dihydroxyacetone phosphate; Glycerol 3-phosphate; Heptadecanoyl-CoA; Hydrogen Ion; LysoPA(16:0/0:0); NAD; NADH; PG(16:0/16:0); PGP(16:0/17:0); Phosphate; Pyrophosphate; Water

References:
PMID 16678169, PMID 21173190, PMID 22409430, PMID 18238778, PMID 24549054, PMID 7772607, PMID 14702039, PMID 17974005